Phosphatidylethanolamine Biosynthesis PE(22:1(13Z)/20:1(11Z)) (PW168719)

Organism: Rattus norvegicus
Category: Metabolic
Propagated by homology from PW016549

Description
Phosphatidylethanolamines (PE) are a class of phospholipids that incorporate a phosphoric acid headgroup into a diacylglycerol backbone. They are the second most abundant phospholipid in eukaryotic cell membranes, and contrary to phosphatidylcholine, it is concentrated with phosphatidylserine in the cell membrane's inner leaflet. In Homo sapiens, there exist two phosphatidylethanolamine biosynthesis pathways. In the visualization, all enzymes that are dark green in colour are membrane-localized. The first pathway synthesizes phosphatidylethanolamine from ethanolamine via the Kennedy pathway. First, the cytosol-localized enzyme choline/ethanolamine kinase catalyzes the conversion of choline into phosphocholine. Second, choline-phosphate cytidylyltransferase, localized to the endoplasmic reticulum membrane, catalyzes the conversion of phosphocholine to CDP-choline. Last, choline/ethanolaminephosphotransferase catalyzes phosphatidylcholine biosynthesis from CDP-choline. It requires either magnesium or manganese ions as cofactors. Phosphatidylethanolamine is also synthesized from phosphatidylserine at the mitochondrial inner membrane by phosphatidylserine decarboxylase. Phosphatidylserine, itself, is synthesized using a base-exchange reaction with phosphatidylcholine. This reaction is catalyzed by phosphatidylserine synthase which is located in the endoplasmic reticulum membrane.

Reactions among these elements
1. Ethanolamine + Adenosine triphosphate => O-Phosphoethanolamine + Adenosine diphosphate + Hydrogen Ion; catalyst: Choline/ethanolamine kinase (Chka)
2. CDP-ethanolamine + DG(22:1(13Z)/20:1(11Z)/0:0) => Cytidine monophosphate + PE(22:1(13Z)/20:1(11Z)); catalyst: Choline/ethanolaminephosphotransferase
3. PC(22:1(13Z)/20:1(11Z)) + L-Serine => Choline + PS(22:1(13Z)/20:1(11Z)); catalyst: Phosphatidylserine synthase
4. PS(22:1(13Z)/20:1(11Z)) => PE(22:1(13Z)/20:1(11Z)) + Carbon dioxide; catalyst: Phosphatidylserine decarboxylase

Proteins
Choline/ethanolamine kinase; Choline-phosphate cytidylyltransferase B; PhosphatidylSerine SYnthase; Choline/EthanolaminePhosphoTransferase

Genes in the diagram
Etnk2, Pcyt1b, Ptdss1, Pisd, Selenoi

Metabolites
Adenosine diphosphate; Adenosine triphosphate; Carbon dioxide; CDP-ethanolamine; Choline; Cytidine monophosphate; Cytidine triphosphate; DG(22:1(13Z)/20:1(11Z)/0:0); Ethanolamine; Hydrogen Ion; L-Serine; O-Phosphoethanolamine; PC(22:1(13Z)/20:1(11Z)); PE(22:1(13Z)/20:1(11Z)); Phosphatidylcholine; PS(22:1(13Z)/20:1(11Z)); Pyrophosphate